CoA synthesis in Streptococcus agalactiae MRI Z1 218
Subsystem of AGORA2 Streptococcus agalactiae MRI Z1 218, a genome-scale metabolic model of Streptococcus agalactiae MRI Z1 218, version 2.01. It holds 10 reactions and 11 genes.

- 2-Dehydropantoate <-> 3-methyl-2-oxobutanoate + formaldehyde in the cytosol. 2 dehydropantoate formaldehyde lyase 3 methyl 2 oxobutanoate forming, encoded by SAG0166_RS0110285. MetaNetX MNXR7147.
- apoprotein + Coenzyme A -> acyl carrier protein + proton + adenosine 3,5-bismonophosphate(4-) in the cytosol. acyl-carrier protein synthase (EC 2.7.8.7), encoded by SAG0166_RS0101035 or (WP_000448264.1 or SAG0166_RS0100960). MetaNetX MNXR81542.
- 2-Dehydropantoate + proton + Nicotinamide adenine dinucleotide phosphate - reduced -> Nicotinamide adenine dinucleotide phosphate + (R)-Pantoate in the cytosol. 2-dehydropantoate 2-reductase (EC 1.1.1.169), encoded by 1154881.3.1175.peg.
- ATP + (R)-Pantothenate -> D-4-Phosphopantothenate + ADP + proton in the cytosol. Pantothenate Kinase (EC 2.7.1.33), encoded by 1154881.3.279_7.peg. Rhea 16376; KEGG R03018; MetaNetX MNXR103050.
- D-4-Phosphopantothenate + ATP + L-cysteine -> N-((R)-4-Phosphopantothenoyl)-L-cysteine + AMP + proton + Diphosphate in the cytosol. Phosphopantothenate-Cysteine Ligase (EC 6.3.2.-, 6.3.2.5), encoded by SAG0166_RS0109625. Rhea 25159; KEGG R04230; MetaNetX MNXR103120.
- N-((R)-4-Phosphopantothenoyl)-L-cysteine + proton -> Carbon dioxide + Pantetheine 4-phosphate in the cytosol. Phosphopantothenoylcysteine Decarboxylase (EC 4.1.1.36), encoded by 1154881.3.1909.peg. Rhea 16796; KEGG R03269; MetaNetX MNXR103098.
- ATP + proton + Pantetheine 4-phosphate -> Dephospho-CoA + Diphosphate in the cytosol. Phosphopantetheine Adenylyltransferase (Ec 2.7.7.3), encoded by 1154881.3.1548_15.peg. MetaNetX MNXR4514.
- ATP + Dephospho-CoA -> ADP + Coenzyme A + proton in the cytosol. Dephospho Coenzyme A Kinase (EC 2.7.1.24), encoded by 1154881.3.1040_12.peg. Rhea 18248; KEGG R00130; MetaNetX MNXR97762.
- ATP + pantetheine <-> ADP + proton + Pantetheine 4-phosphate in the cytosol. ATP:Pantothenate 4-Phosphotransferase (EC 2.7.1.33), encoded by 1154881.3.279_7.peg. MetaNetX MNXR5843.
- D-4-Phosphopantothenate + CTP + L-cysteine -> N-((R)-4-Phosphopantothenoyl)-L-cysteine + CMP + proton + Diphosphate in the cytosol. (R)-4-Phosphopantothenate:L-Cysteine Ligase Ec:6.3.2.5, encoded by 1154881.3.1910.peg. MetaNetX MNXR4400.

Genes: SAG0166_RS0110285, SAG0166_RS0101035, WP_000448264.1, SAG0166_RS0100960, 1154881.3.1040_12.peg, 1154881.3.1175.peg, 1154881.3.279_7.peg, 1154881.3.1909.peg, SAG0166_RS0109625, 1154881.3.1548_15.peg, 1154881.3.1910.peg